model_aferrooxidans_v4_clone (jcapels/boimmg): Purine metabolism
Organism: an organism or community that the file does not name
27 reactions and 18 genes.

reaction | equation | compartment | EC | gene rule | PMID
R00191__cytop: 3',5'-Cyclic AMP + H2O <=> AMP | H2O + 3\',5\'-Cyclic AMP ⇌ AMP | inside | 3.1.4.17, 3.1.4.53 | AFER_RS07125 or AFER_RS01325 | -
R03530__cytop: ATP + dIDP <=> ADP + dITP | dIDP + ATP ⇌ dITP + ADP | inside | 2.7.4.6 | ndk | -
R00330__cytop: ATP + GDP <=> ADP + GTP | ATP + GDP ⇌ ADP + GTP | inside | 2.7.4.6 | ndk | -
R01618__cytop: Adenylyl sulfate + ATP <=> Sulfate + P1,P4-Bis(5'-adenosyl)tetraphosphate | ATP + Adenylyl sulfate ⇌ Sulfate + P1,P4-Bis(5\'-adenosyl)tetraphosphate | inside | 2.7.7.53 | AFER_RS06325 | -
R00126__cytop: ADP + ATP <=> Orthophosphate + P1,P4-Bis(5'-adenosyl)tetraphosphate | ADP + ATP ⇌ Orthophosphate + P1,P4-Bis(5\'-adenosyl)tetraphosphate | inside | 2.7.7.53 | AFER_RS06325 | -
R02423__cytop: Allantoate + H2O => (S)-Ureidoglycine + Ammonia + CO2 | H2O + Allantoate → Ammonia + (S)-Ureidoglycine + CO2 | inside | 3.5.3.9 | AFER_RS07300 | -
R01230__cytop: ATP + Xanthosine 5'-phosphate + Ammonia <=> AMP + Diphosphate + GMP | Xanthosine 5\'-phosphate + Ammonia + ATP ⇌ Diphosphate + AMP + GMP | inside | 6.3.5.2 | guaA | -
R01234__cytop: 3',5'-Cyclic GMP + H2O <=> GMP | H2O + 3\',5\'-Cyclic GMP ⇌ GMP | inside | 3.1.4.17, 3.1.4.35 | AFER_RS01325 or AFER_RS07125 | -
R00127__cytop: ATP + AMP <=> 2 ADP | AMP + ATP ⇌ 2 ADP | inside | 2.7.4.3 | adk | -
R01231__cytop: ATP + Xanthosine 5'-phosphate + L-Glutamine + H2O => AMP + Diphosphate + GMP + L-Glutamate | H2O + Xanthosine 5\'-phosphate + ATP + L-Glutamine → Diphosphate + L-Glutamate + AMP + GMP | inside | 6.3.5.2 | guaA | -
R01547__cytop: ATP + dAMP <=> ADP + dADP | ATP + dAMP ⇌ ADP + dADP | inside | 2.7.4.3, 2.7.4.11 | adk | -
R01137__cytop: ATP + dADP <=> ADP + dATP | dADP + ATP ⇌ ADP + dATP | inside | 2.7.4.6 | ndk | -
R01138__cytop: dATP + Pyruvate <=> dADP + Phosphoenolpyruvate | dATP + Pyruvate ⇌ Phosphoenolpyruvate + dADP | inside | 2.7.1.40 | AFER_RS05705 | -
R01858__cytop: dGTP + Pyruvate <=> dGDP + Phosphoenolpyruvate | Pyruvate + dGTP ⇌ Phosphoenolpyruvate + dGDP | inside | 2.7.1.40 | AFER_RS05705 | -
R00430__cytop: GTP + Pyruvate <=> GDP + Phosphoenolpyruvate | GTP + Pyruvate ⇌ Phosphoenolpyruvate + GDP | inside | 2.7.1.40 | AFER_RS05705 | -
R00200__cytop: ADP + Phosphoenolpyruvate => ATP + Pyruvate | Phosphoenolpyruvate + ADP → ATP + Pyruvate | inside | 2.7.1.40 | AFER_RS05705 | -
R02019__cytop: dGDP + Thioredoxin disulfide + H2O => GDP + Thioredoxin | H2O + dGDP + Thioredoxin disulfide → GDP + Thioredoxin | inside | 1.17.4.1 | AFER_RS05255 | -
R01857__cytop: ATP + dGDP <=> ADP + dGTP | ATP + dGDP ⇌ ADP + dGTP | inside | 2.7.4.6 | ndk | -
R02017__cytop: dADP + Thioredoxin disulfide + H2O => Thioredoxin + ADP | H2O + dADP + Thioredoxin disulfide → ADP + Thioredoxin | inside | 1.17.4.1 | AFER_RS05255 | -
R07404__cytop: ATP + Aminoimidazole ribotide + HCO3- <=> ADP + Orthophosphate + 5-Carboxyamino-1-(5-phospho-D-ribosyl)imidazole | ATP + Aminoimidazole ribotide + HCO3- ⇌ 5-Carboxyamino-1-(5-phospho-D-ribosyl)imidazole + ADP + Orthophosphate | inside | 6.3.4.18 | purK | -
R07405__cytop: 5-Carboxyamino-1-(5-phospho-D-ribosyl)imidazole <=> 1-(5-Phospho-D-ribosyl)-5-amino-4-imidazolecarboxylate | 5-Carboxyamino-1-(5-phospho-D-ribosyl)imidazole ⇌ 1-(5-Phospho-D-ribosyl)-5-amino-4-imidazolecarboxylate | inside | 5.4.99.18 | purE | -
R00722__cytop: ATP + IDP <=> ADP + ITP | ATP + IDP ⇌ ITP + ADP | inside | 2.7.4.6 | ndk | -
R01049__cytop: ATP + D-Ribose 5-phosphate <=> AMP + 5-Phospho-alpha-D-ribose 1-diphosphate | ATP + D-Ribose 5-phosphate ⇌ AMP + 5-Phospho-alpha-D-ribose 1-diphosphate | inside | 2.7.6.1 | prs | -
R01768__cytop: Hypoxanthine + NAD+ + H2O <=> Xanthine + NADH + H+ | H2O + NAD+ + Hypoxanthine ⇌ H+ + Xanthine + NADH | inside | 1.17.1.4 | AFER_RS08115 or AFER_RS08220 or AFER_RS08135 | -
R02103__cytop: Xanthine + NAD+ + H2O => Urate + NADH + H+ | H2O + Xanthine + NAD+ → H+ + NADH + Urate | inside | 1.17.1.4 | AFER_RS08115 or AFER_RS08220 or AFER_RS08135 | -
R00429__cytop: ATP + GTP <=> AMP + Guanosine 3'-diphosphate 5'-triphosphate | ATP + GTP ⇌ AMP + Guanosine 3\'-diphosphate 5\'-triphosphate | inside | 2.7.6.5 | AFER_RS04875 | -
R03409__cytop: Guanosine 3'-diphosphate 5'-triphosphate + H2O => Guanosine 3',5'-bis(diphosphate) + Orthophosphate | H2O + Guanosine 3\'-diphosphate 5\'-triphosphate → Guanosine 3\',5\'-bis(diphosphate) + Orthophosphate | inside | 3.6.1.11, 3.6.1.40 | AFER_RS05155 or AFER_RS05295 | -